gluconeogenesis in Arabidopsis thaliana
Subsystem of Arnold2014 (HAHerrmann/FluxSamplingComparison), a genome-scale metabolic model of Arabidopsis thaliana. It holds 3 reactions and 11 genes.

reaction | equation | compartment | EC | gene rule | PMID
MalDH1_c: Mal dehydrogenase | Malate + NAD+ <=> Oxaloacetate + NADH | cytosol | 1.1.1.37 | c-NAD-MDH2 or c-NAD-MDH3 or PMDH1 or PMDH2 | -
PEPC1_c: PEP carboxylase | ATP + Oxaloacetate => ADP + Phosphoenolpyruvate + CO2, carbon dioxide | cytosol | 4.1.1.49 | PCK2 or PCK1 | -
PEPC2_c: PEP carboxylase | Orthophosphate + Oxaloacetate <=> Phosphoenolpyruvate + Bicarbonate | cytosol | 4.1.1.31 | 4*(PPC1 or PPC2 or PPC3 or PPC4) | -

Genes: c-NAD-MDH2, c-NAD-MDH3, PMDH1, PMDH2, PCK2, PCK1, 4*, PPC1, PPC2, PPC3, PPC4